Glycerophospholipid metabolism in Kocuria palustris MU14 1
Subsystem of EMBL GEMs Kocuria palustris MU14 1, a genome-scale metabolic model of Kocuria palustris MU14 1. It holds 95 reactions and 17 genes.
The model file names no subsystems; reactions are grouped by the subsystem or pathway that their identifiers have in BiGG, VMH, KEGG or MetaCyc, so a group may be only a fragment of its pathway.

1. 2-acyl-glycerophospho-ethanolamine acyltransferase (n-C12:0) (2AGPEAT120)
   2-Acyl-sn-glycero-3-phosphoethanolamine (n-C12:0) + ATP + Dodecanoate (n-C12:0) -> AMP + Phosphatidylethanolamine (didodecanoyl, n-C12:0) + Diphosphate  (cytosol)
   Genes: WP_082330858.1

2. 2-acyl-glycerophospho-ethanolamine acyltransferase (n-C18:1) (2AGPEAT181)
   2-Acyl-sn-glycero-3-phosphoethanolamine (n-C18:1) + ATP + Octadecenoate (n-C18:1) -> AMP + Phosphatidylethanolamine (dioctadec-11-enoyl, n-C18:1) + Diphosphate  (cytosol)
   Genes: WP_082330858.1

3. 2-acyl-glycerophospho-glycerol acyltransferase (n-C12:0) (2AGPGAT120)
   2-Acyl-sn-glycero-3-phosphoglycerol (n-C12:0) + ATP + Dodecanoate (n-C12:0) -> AMP + Phosphatidylglycerol (didodecanoyl, n-C12:0) + Diphosphate  (cytosol)
   Genes: WP_082330858.1

4. 2-acyl-glycerophospho-glycerol acyltransferase (n-C18:1) (2AGPGAT181)
   2-Acyl-sn-glycero-3-phosphoglycerol (n-C18:1) + ATP + Octadecenoate (n-C18:1) -> AMP + Phosphatidylglycerol (dioctadec-11-enoyl, n-C18:1) + Diphosphate  (cytosol)
   Genes: WP_082330858.1

5. Acyl-(acyl carrier protein):phosphate acyltransferase (C14:0) (ACPPAT140)
   H+ + Myristoyl-ACP (n-C14:0ACP) + Phosphate -> Acyl carrier protein + Tetradecanoyl-phosphate (n-C14:0)  (cytosol)

6. Acylphosphatase (C14:0) (APH140)
   H2O + Tetradecanoyl-phosphate (n-C14:0) -> 2 H+ + Phosphate + Tetradecanoate (n-C14:0)  (cytosol)
   Genes: WP_053447934.1

7. 2-acyl-glycerophospho-ethanolamine acyltransferase (n-C14:0) (2AGPEAT140)
   2-Acyl-sn-glycero-3-phosphoethanolamine (n-C14:0) + ATP + Tetradecanoate (n-C14:0) -> AMP + Phosphatidylethanolamine (ditetradecanoyl, n-C14:0) + Diphosphate  (cytosol)
   Genes: WP_082330858.1

8. Acyl-(acyl carrier protein):phosphate acyltransferase (C14:1) (ACPPAT141)
   H+ + Phosphate + Cis-tetradec-7-enoyl-[acyl-carrier protein] (n-C14:1) -> Acyl carrier protein + Tetradecanoyl-phosphate (n-C14:1)  (cytosol)

9. Acylphosphatase (C14:1) (APH141)
   H2O + Tetradecanoyl-phosphate (n-C14:1) -> 2 H+ + Phosphate + Tetradecenoate (n-C14:1)  (cytosol)
   Genes: WP_053447934.1

10. 2-acyl-glycerophospho-ethanolamine acyltransferase (n-C14:1) (2AGPEAT141)
   2-Acyl-sn-glycero-3-phosphoethanolamine (n-C14:1) + ATP + Tetradecenoate (n-C14:1) -> AMP + Phosphatidylethanolamine (ditetradec-7-enoyl, n-C14:1) + Diphosphate  (cytosol)
   Genes: WP_082330858.1

11. Diacylglycerol kinase (n-C12:0) (DAGK120)
   1,2-Diacyl-sn-glycerol (didodecanoyl, n-C12:0) + ATP -> ADP + H+ + 1,2-didodecanoyl-sn-glycerol 3-phosphate  (cytosol)
   Genes: WP_053447044.1

12. CDP-diacylglycerol synthetase (n-C12:0) (DASYN120), EC 2.7.7.41
   CTP + H+ + 1,2-didodecanoyl-sn-glycerol 3-phosphate -> CDP-1,2-didodecanoylglycerol + Diphosphate  (cytosol)
   Genes: WP_082330822.1

13. Phosphatidylglycerol synthase (n-C12:0) (PGSA120), EC 2.7.8.5
   CDP-1,2-didodecanoylglycerol + Glycerol 3-phosphate -> CMP + H+ + Phosphatidylglycerophosphate (didodecanoyl, n-C12:0)  (cytosol)
   Genes: WP_082331017.1

14. Diacylglycerol kinase (n-C14:0) (DAGK140)
   1,2-Diacyl-sn-glycerol (ditetradecanoyl, n-C14:0) + ATP -> ADP + H+ + 1,2-ditetradecanoyl-sn-glycerol 3-phosphate  (cytosol)
   Genes: WP_053447044.1

15. CDP-diacylglycerol synthetase (n-C14:0) (DASYN140), EC 2.7.7.41
   CTP + H+ + 1,2-ditetradecanoyl-sn-glycerol 3-phosphate -> CDP-1,2-ditetradecanoylglycerol + Diphosphate  (cytosol)
   Genes: WP_082330822.1

16. Phosphatidylglycerol synthase (n-C14:0) (PGSA140)
   CDP-1,2-ditetradecanoylglycerol + Glycerol 3-phosphate -> CMP + H+ + Phosphatidylglycerophosphate (ditetradecanoyl, n-C14:0)  (cytosol)
   Genes: WP_082331017.1

17. Phosphatidylglycerol phosphate phosphatase (n-C14:0) (PGPP140)
   H2O + Phosphatidylglycerophosphate (ditetradecanoyl, n-C14:0) -> Phosphatidylglycerol (ditetradecanoyl, n-C14:0) + Phosphate  (cytosol)

18. Diacylglycerol kinase (n-C14:1) (DAGK141)
   1,2-Diacyl-sn-glycerol (ditetradec-7-enoyl, n-C14:1) + ATP -> ADP + H+ + 1,2-ditetradec-7-enoyl-sn-glycerol 3-phosphate  (cytosol)
   Genes: WP_053447044.1

19. CDP-diacylglycerol synthetase (n-C14:1) (DASYN141), EC 2.7.7.41
   CTP + H+ + 1,2-ditetradec-7-enoyl-sn-glycerol 3-phosphate -> CDP-1,2-ditetradec-7-enoylglycerol + Diphosphate  (cytosol)
   Genes: WP_082330822.1

20. Phosphatidylglycerol synthase (n-C14:1) (PGSA141)
   CDP-1,2-ditetradec-7-enoylglycerol + Glycerol 3-phosphate -> CMP + H+ + Phosphatidylglycerophosphate (ditetradec-7-enoyl, n-C14:1)  (cytosol)
   Genes: WP_082331017.1

21. Phosphatidylglycerol phosphate phosphatase (n-C14:1) (PGPP141)
   H2O + Phosphatidylglycerophosphate (ditetradec-7-enoyl, n-C14:1) -> Phosphatidylglycerol (ditetradec-7-enoyl, n-C14:1) + Phosphate  (cytosol)

22. Diacylglycerol kinase (n-C16:0) (DAGK160), EC 2.7.1.107
   1,2-Diacyl-sn-glycerol (dihexadecanoyl, n-C16:0) + ATP -> ADP + H+ + 1,2-dihexadecanoyl-sn-glycerol 3-phosphate  (cytosol)
   Genes: WP_053447044.1

23. CDP-diacylglycerol synthetase (n-C16:0) (DASYN160), EC 2.7.7.41
   CTP + H+ + 1,2-dihexadecanoyl-sn-glycerol 3-phosphate -> CDP-1,2-dihexadecanoylglycerol + Diphosphate  (cytosol)
   Genes: WP_006214448.1 or WP_082330822.1

24. Phosphatidylglycerol synthase (n-C16:0) (PGSA160), EC 2.7.8.5
   CDP-1,2-dihexadecanoylglycerol + Glycerol 3-phosphate -> CMP + H+ + Phosphatidylglycerophosphate (dihexadecanoyl, n-C16:0)  (cytosol)
   Genes: WP_053447606.1 or WP_082331017.1

25. Phosphatidylserine syntase (n-C16:0) (PSSA160), EC 2.7.8.8
   CDP-1,2-dihexadecanoylglycerol + L-Serine -> CMP + H+ + Phosphatidylserine (dihexadecanoyl, n-C16:0)  (cytosol)

26. Phosphatidylserine decarboxylase (n-C16:0) (PSD160), EC 4.1.1.65
   H+ + Phosphatidylserine (dihexadecanoyl, n-C16:0) -> CO2 + Phosphatidylethanolamine (dihexadecanoyl, n-C16:0)  (cytosol)

27. Diacylglycerol kinase (n-C18:0) (DAGK180)
   1,2-Diacyl-sn-glycerol (dioctadecanoyl, n-C18:0) + ATP -> ADP + H+ + 1,2-dioctadecanoyl-sn-glycerol 3-phosphate  (cytosol)
   Genes: WP_053447044.1

28. CDP-diacylglycerol synthetase (n-C18:0) (DASYN180), EC 2.7.7.41
   CTP + H+ + 1,2-dioctadecanoyl-sn-glycerol 3-phosphate -> CDP-1,2-dioctadecanoylglycerol + Diphosphate  (cytosol)
   Genes: WP_082330822.1

29. Phosphatidylglycerol synthase (n-C18:0) (PGSA180), EC 2.7.8.5
   CDP-1,2-dioctadecanoylglycerol + Glycerol 3-phosphate -> CMP + H+ + Phosphatidylglycerophosphate (dioctadecanoyl, n-C18:0)  (cytosol)
   Genes: WP_082331017.1

30. Phosphatidylserine syntase (n-C18:0) (PSSA180), EC 2.7.8.8
   CDP-1,2-dioctadecanoylglycerol + L-Serine -> CMP + H+ + Phosphatidylserine (dioctadecanoyl, n-C18:0)  (cytosol)

31. Phosphatidylserine decarboxylase (n-C18:0) (PSD180), EC 4.1.1.65
   H+ + Phosphatidylserine (dioctadecanoyl, n-C18:0) -> CO2 + Phosphatidylethanolamine (dioctadecanoyl, n-C18:0)  (cytosol)

32. Diacylglycerol kinase (n-C18:1) (DAGK181)
   1,2-Diacyl-sn-glycerol (dioctadec-11-enoyl, n-C18:1) + ATP -> ADP + H+ + 1,2-dioctadec-11-enoyl-sn-glycerol 3-phosphate  (cytosol)
   Genes: WP_053447044.1

33. CDP-diacylglycerol synthetase (n-C18:1) (DASYN181), EC 2.7.7.41
   CTP + H+ + 1,2-dioctadec-11-enoyl-sn-glycerol 3-phosphate -> CDP-1,2-dioctadec-11-enoylglycerol + Diphosphate  (cytosol)
   Genes: WP_082330822.1

34. Phosphatidylglycerol synthase (n-C18:1) (PGSA181), EC 2.7.8.5
   CDP-1,2-dioctadec-11-enoylglycerol + Glycerol 3-phosphate -> CMP + H+ + Phosphatidylglycerophosphate (dioctadec-11-enoyl, n-C18:1)  (cytosol)
   Genes: WP_082331017.1

35. Lysophospholipase L2 (2-acylglycerophosphoethanolamine, n-C16:0) (LPLIPAL2E160), EC 3.1.1.5
   2-Acyl-sn-glycero-3-phosphoethanolamine (n-C16:0) + H2O -> Sn-Glycero-3-phosphoethanolamine + H+ + Hexadecanoate (n-C16:0)  (cytosol)
   Genes: WP_024290987.1

36. Glycerophosphodiester phosphodiesterase (Glycerophosphoethanolamine) (GPDDA2), EC 3.1.4.46
   Sn-Glycero-3-phosphoethanolamine + H2O -> Ethanolamine + Glycerol 3-phosphate + H+  (cytosol)
   Genes: WP_053446768.1 or WP_053446791.1 or WP_081609438.1

37. Glycerol-3-phosphate acyltransferase (C16:0) (G3PAT160), EC 2.3.1.15
   Glycerol 3-phosphate + Palmitoyl-ACP (n-C16:0ACP) -> 1-hexadecanoyl-sn-glycerol 3-phosphate + Acyl carrier protein  (cytosol)

38. 1-hexadecanoyl-sn-glycerol 3-phosphate O-acyltransferase (n-C16:0) (AGPAT160), EC 2.3.1.51
   1-hexadecanoyl-sn-glycerol 3-phosphate + Palmitoyl-ACP (n-C16:0ACP) -> Acyl carrier protein + 1,2-dihexadecanoyl-sn-glycerol 3-phosphate  (cytosol)
   Genes: WP_024290273.1 or WP_053446915.1 or WP_053447176.1

39. Glycerol-3-phosphate acyltransferase (C16:1) (G3PAT161), EC 2.3.1.15
   Glycerol 3-phosphate + Cis-hexadec-9-enoyl-[acyl-carrier protein] (n-C16:1) -> 1-hexadec-9-enoyl-sn-glycerol 3-phosphate + Acyl carrier protein  (cytosol)

40. 1-hexadec-7-enoyl-sn-glycerol 3-phosphate O-acyltransferase (n-C16:1) (AGPAT161), EC 2.3.1.51
   1-hexadec-9-enoyl-sn-glycerol 3-phosphate + Cis-hexadec-9-enoyl-[acyl-carrier protein] (n-C16:1) -> Acyl carrier protein + 1,2-dihexadec-9-enoyl-sn-glycerol 3-phosphate  (cytosol)
   Genes: WP_053447176.1

41. CDP-diacylglycerol synthetase (n-C16:1) (DASYN161), EC 2.7.7.41
   CTP + H+ + 1,2-dihexadec-9-enoyl-sn-glycerol 3-phosphate -> CDP-1,2-dihexadec-9-enoylglycerol + Diphosphate  (cytosol)
   Genes: WP_082330822.1

42. Phosphatidylglycerol synthase (n-C16:1) (PGSA161), EC 2.7.8.5
   CDP-1,2-dihexadec-9-enoylglycerol + Glycerol 3-phosphate -> CMP + H+ + Phosphatidylglycerophosphate (dihexadec-9-enoyl, n-C16:1)  (cytosol)
   Genes: WP_082331017.1

43. Glycerol-3-phosphate acyltransferase (C18:0) (G3PAT180), EC 2.3.1.15
   Glycerol 3-phosphate + Octadecanoyl-ACP (n-C18:0ACP) -> 1-octadecanoyl-sn-glycerol 3-phosphate + Acyl carrier protein  (cytosol)

44. 1-octadecanoyl-sn-glycerol 3-phosphate O-acyltransferase (n-C18:0) (AGPAT180), EC 2.3.1.51
   1-octadecanoyl-sn-glycerol 3-phosphate + Octadecanoyl-ACP (n-C18:0ACP) -> Acyl carrier protein + 1,2-dioctadecanoyl-sn-glycerol 3-phosphate  (cytosol)
   Genes: WP_053447176.1

45. Glycerol-3-phosphate acyltransferase (C18:1) (G3PAT181), EC 2.3.1.15
   Glycerol 3-phosphate + Cis-octadec-11-enoyl-[acyl-carrier protein] (n-C18:1) -> 1-octadec-11-enoyl-sn-glycerol 3-phosphate + Acyl carrier protein  (cytosol)

46. 1-octadec-7-enoyl-sn-glycerol 3-phosphate O-acyltransferase (n-C18:1) (AGPAT181), EC 2.3.1.51
   1-octadec-11-enoyl-sn-glycerol 3-phosphate + Cis-octadec-11-enoyl-[acyl-carrier protein] (n-C18:1) -> Acyl carrier protein + 1,2-dioctadec-11-enoyl-sn-glycerol 3-phosphate  (cytosol)
   Genes: WP_053447176.1

47. Glycerol-3-phosphate dehydrogenase (NAD) (G3PD1), EC 1.1.1.94
   Glycerol 3-phosphate + NAD+ <-> Dihydroxyacetone phosphate + H+ + NADH  (cytosol)
   Genes: WP_053447315.1 or WP_053448219.1

48. 2-acyl-glycerophospho-ethanolamine acyltransferase (n-C16:0) (2AGPEAT160), EC 2.3.1.40
   2-Acyl-sn-glycero-3-phosphoethanolamine (n-C16:0) + ATP + Hexadecanoate (n-C16:0) -> AMP + Phosphatidylethanolamine (dihexadecanoyl, n-C16:0) + Diphosphate  (cytosol)
   Genes: WP_082330858.1

49. 2-acyl-glycerophospho-glycerol acyltransferase (n-C16:0) (2AGPGAT160)
   2-Acyl-sn-glycero-3-phosphoglycerol (n-C16:0) + ATP + Hexadecanoate (n-C16:0) -> AMP + Phosphatidylglycerol (dihexadecanoyl, n-C16:0) + Diphosphate  (cytosol)
   Genes: WP_082330858.1

50. Lysophospholipase L2 (2-acylglycerophosphoethanolamine, n-C18:0) (LPLIPAL2E180), EC 3.1.1.5
   2-Acyl-sn-glycero-3-phosphoethanolamine (n-C18:0) + H2O -> Sn-Glycero-3-phosphoethanolamine + H+ + Octadecanoate (n-C18:0)  (cytosol)
   Genes: WP_024290987.1

51. 2-acyl-glycerophospho-ethanolamine acyltransferase (n-C18:0) (2AGPEAT180), EC 2.3.1.40
   2-Acyl-sn-glycero-3-phosphoethanolamine (n-C18:0) + ATP + Octadecanoate (n-C18:0) -> AMP + Phosphatidylethanolamine (dioctadecanoyl, n-C18:0) + Diphosphate  (cytosol)
   Genes: WP_082330858.1

52. 2-acyl-glycerophospho-glycerol acyltransferase (n-C18:0) (2AGPGAT180)
   2-Acyl-sn-glycero-3-phosphoglycerol (n-C18:0) + ATP + Octadecanoate (n-C18:0) -> AMP + Phosphatidylglycerol (dioctadecanoyl, n-C18:0) + Diphosphate  (cytosol)
   Genes: WP_082330858.1

53. Lysophospholipase L2 (2-acylglycerophosphoglycerol, n-C16:1) (LPLIPAL2G161)
   2-Acyl-sn-glycero-3-phosphoglycerol (n-C16:1) + H2O -> Glycerophosphoglycerol + H+ + Hexadecenoate (n-C16:1)  (cytosol)

54. Glycerophosphodiester phosphodiesterase (Glycerophosphoglycerol) (GPDDA4), EC 3.1.4.46
   Glycerophosphoglycerol + H2O -> Glycerol + Glycerol 3-phosphate + H+  (cytosol)
   Genes: WP_053446768.1

55. 2-acyl-glycerophospho-ethanolamine acyltransferase (n-C16:1) (2AGPEAT161)
   2-Acyl-sn-glycero-3-phosphoethanolamine (n-C16:1) + ATP + Hexadecenoate (n-C16:1) -> AMP + Phosphatidylethanolamine (dihexadec-9enoyl, n-C16:1) + Diphosphate  (cytosol)
   Genes: WP_082330858.1

56. 2-acyl-glycerophospho-glycerol acyltransferase (n-C16:1) (2AGPGAT161)
   2-Acyl-sn-glycero-3-phosphoglycerol (n-C16:1) + ATP + Hexadecenoate (n-C16:1) -> AMP + Phosphatidylglycerol (dihexadec-9-enoyl, n-C16:1) + Diphosphate  (cytosol)
   Genes: WP_082330858.1

57. Phosphatidylglycerol phosphate phosphatase (periplasm, n-C14:0) (PGPP120pp), EC 3.1.3.27
   H2O + Phosphatidylglycerophosphate (didodecanoyl, n-C12:0) -> Phosphatidylglycerol (didodecanoyl, n-C12:0) + Phosphate  (periplasm)

58. Cardiolipin synthase (periplasmic, n-C12:0) (CLPNS120pp)
   2 Phosphatidylglycerol (didodecanoyl, n-C12:0) <-> Cardiolipin (tetradodecanoyl, n-C12:0) + Glycerol  (periplasm)
   Genes: WP_082331059.1

59. Cardiolipin hydrolase (periplasm, n-C12:0) (CLPNH120pp)
   Cardiolipin (tetradodecanoyl, n-C12:0) + H2O -> H+ + 1,2-didodecanoyl-sn-glycerol 3-phosphate + Phosphatidylglycerol (didodecanoyl, n-C12:0)  (periplasm)

60. Phosphatidate phosphatase (periplasmic, n-C12:0) (PAPA120pp)
   H2O + 1,2-didodecanoyl-sn-glycerol 3-phosphate -> 1,2-Diacyl-sn-glycerol (didodecanoyl, n-C12:0) + Phosphate  (periplasm)

61. Phospholipase A1 (phosphatidylglycerol, n-C12:0) (periplasm) (PLIPA1G120pp)
   H2O + Phosphatidylglycerol (didodecanoyl, n-C12:0) -> 2-Acyl-sn-glycero-3-phosphoglycerol (n-C12:0) + Dodecanoate (n-C12:0) + H+  (periplasm)

62. Cardiolipin synthase (periplasmic, n-C14:0) (CLPNS140pp)
   2 Phosphatidylglycerol (ditetradecanoyl, n-C14:0) <-> Cardiolipin (tetratetradecanoyl, n-C14:0) + Glycerol  (periplasm)
   Genes: WP_082331059.1

63. Cardiolipin hydrolase (periplasm, n-C14:0) (CLPNH140pp)
   Cardiolipin (tetratetradecanoyl, n-C14:0) + H2O -> H+ + 1,2-ditetradecanoyl-sn-glycerol 3-phosphate + Phosphatidylglycerol (ditetradecanoyl, n-C14:0)  (periplasm)

64. Phosphatidate phosphatase (periplasmic, n-C14:0) (PAPA140pp)
   H2O + 1,2-ditetradecanoyl-sn-glycerol 3-phosphate -> 1,2-Diacyl-sn-glycerol (ditetradecanoyl, n-C14:0) + Phosphate  (periplasm)

65. Cardiolipin synthase (periplasmic, n-C14:1) (CLPNS141pp)
   2 Phosphatidylglycerol (ditetradec-7-enoyl, n-C14:1) <-> Cardiolipin (tetratetradec-7-enoyl, n-C14:1) + Glycerol  (periplasm)
   Genes: WP_082331059.1

66. Cardiolipin hydrolase (periplasm, n-C14:1) (CLPNH141pp)
   Cardiolipin (tetratetradec-7-enoyl, n-C14:1) + H2O -> H+ + 1,2-ditetradec-7-enoyl-sn-glycerol 3-phosphate + Phosphatidylglycerol (ditetradec-7-enoyl, n-C14:1)  (periplasm)

67. Phosphatidate phosphatase (periplasmic, n-C14:1) (PAPA141pp)
   H2O + 1,2-ditetradec-7-enoyl-sn-glycerol 3-phosphate -> 1,2-Diacyl-sn-glycerol (ditetradec-7-enoyl, n-C14:1) + Phosphate  (periplasm)

68. Cardiolipin synthase (periplasmic, n-C16:0) (CLPNS160pp)
   2 Phosphatidylglycerol (dihexadecanoyl, n-C16:0) <-> Cardiolipin (tetrahexadecanoyl, n-C16:0) + Glycerol  (periplasm)
   Genes: WP_082331059.1

69. Cardiolipin hydrolase (periplasm, n-C16:0) (CLPNH160pp)
   Cardiolipin (tetrahexadecanoyl, n-C16:0) + H2O -> H+ + 1,2-dihexadecanoyl-sn-glycerol 3-phosphate + Phosphatidylglycerol (dihexadecanoyl, n-C16:0)  (periplasm)

70. Phosphatidate phosphatase (periplasmic, n-C16:0) (PAPA160pp), EC 3.1.3.4
   H2O + 1,2-dihexadecanoyl-sn-glycerol 3-phosphate -> 1,2-Diacyl-sn-glycerol (dihexadecanoyl, n-C16:0) + Phosphate  (periplasm)

71. Phospholipase A1 (phosphatidylglycerol, n-C16:0) (periplasm) (PLIPA1G160pp)
   H2O + Phosphatidylglycerol (dihexadecanoyl, n-C16:0) -> 2-Acyl-sn-glycero-3-phosphoglycerol (n-C16:0) + H+ + Hexadecanoate (n-C16:0)  (periplasm)

72. Cardiolipin synthase (periplasmic, n-C18:0) (CLPNS180pp)
   2 Phosphatidylglycerol (dioctadecanoyl, n-C18:0) <-> Cardiolipin (tetraoctadecanoyl, n-C18:0) + Glycerol  (periplasm)
   Genes: WP_082331059.1

73. Cardiolipin hydrolase (periplasm, n-C18:0) (CLPNH180pp)
   Cardiolipin (tetraoctadecanoyl, n-C18:0) + H2O -> H+ + 1,2-dioctadecanoyl-sn-glycerol 3-phosphate + Phosphatidylglycerol (dioctadecanoyl, n-C18:0)  (periplasm)

74. Phosphatidate phosphatase (periplasmic, n-C18:0) (PAPA180pp)
   H2O + 1,2-dioctadecanoyl-sn-glycerol 3-phosphate -> 1,2-Diacyl-sn-glycerol (dioctadecanoyl, n-C18:0) + Phosphate  (periplasm)

75. Phospholipase A1 (phosphatidylglycerol, n-C18:0) (periplasm) (PLIPA1G180pp)
   H2O + Phosphatidylglycerol (dioctadecanoyl, n-C18:0) -> 2-Acyl-sn-glycero-3-phosphoglycerol (n-C18:0) + H+ + Octadecanoate (n-C18:0)  (periplasm)

76. Cardiolipin synthase (periplasmic, n-C18:1) (CLPNS181pp)
   2 Phosphatidylglycerol (dioctadec-11-enoyl, n-C18:1) <-> Cardiolipin (tetraoctadec-11-enoyl, n-C18:1) + Glycerol  (periplasm)
   Genes: WP_082331059.1

77. Cardiolipin hydrolase (periplasm, n-C18:1) (CLPNH181pp)
   Cardiolipin (tetraoctadec-11-enoyl, n-C18:1) + H2O -> H+ + 1,2-dioctadec-11-enoyl-sn-glycerol 3-phosphate + Phosphatidylglycerol (dioctadec-11-enoyl, n-C18:1)  (periplasm)

78. Phosphatidate phosphatase (periplasmic, n-C18:1) (PAPA181pp)
   H2O + 1,2-dioctadec-11-enoyl-sn-glycerol 3-phosphate -> 1,2-Diacyl-sn-glycerol (dioctadec-11-enoyl, n-C18:1) + Phosphate  (periplasm)

79. Phospholipase A2 (phosphatidate, n-C18:1) (periplasm) (PLIPA2A181pp)
   H2O + 1,2-dioctadec-11-enoyl-sn-glycerol 3-phosphate -> 1-octadec-11-enoyl-sn-glycerol 3-phosphate + H+ + Octadecenoate (n-C18:1)  (periplasm)

80. Lysophospholipase L1 (2-acylglycerophosphotidate, n-C18:1) (periplasm) (LPLIPAL1A181pp)
   1-octadec-11-enoyl-sn-glycerol 3-phosphate + H2O -> Glycerol 3-phosphate + H+ + Octadecenoate (n-C18:1)  (periplasm)

81. Phospholipase A1 (phosphatidylglycerol, n-C18:1) (periplasm) (PLIPA1G181pp)
   H2O + Phosphatidylglycerol (dioctadec-11-enoyl, n-C18:1) -> 2-Acyl-sn-glycero-3-phosphoglycerol (n-C18:1) + H+ + Octadecenoate (n-C18:1)  (periplasm)

82. Phosphatidylglycerol phosphate phosphatase (periplasm, n-C14:0) (PGPP140pp)
   H2O + Phosphatidylglycerophosphate (ditetradecanoyl, n-C14:0) -> Phosphatidylglycerol (ditetradecanoyl, n-C14:0) + Phosphate  (periplasm)

83. Phosphatidylglycerol phosphate phosphatase (periplasm, n-C14:1) (PGPP141pp)
   H2O + Phosphatidylglycerophosphate (ditetradec-7-enoyl, n-C14:1) -> Phosphatidylglycerol (ditetradec-7-enoyl, n-C14:1) + Phosphate  (periplasm)

84. Phosphatidylglycerol phosphate phosphatase (periplasm, n-C16:0) (PGPP160pp), EC 3.1.3.27
   H2O + Phosphatidylglycerophosphate (dihexadecanoyl, n-C16:0) -> Phosphatidylglycerol (dihexadecanoyl, n-C16:0) + Phosphate  (periplasm)

85. Phosphatidylglycerol phosphate phosphatase (periplasm, n-C16:1) (PGPP161pp), EC 3.1.3.27
   H2O + Phosphatidylglycerophosphate (dihexadec-9-enoyl, n-C16:1) -> Phosphatidylglycerol (dihexadec-9-enoyl, n-C16:1) + Phosphate  (periplasm)

86. Phospholipase A1 (phosphatidylglycerol, n-C16:1) (periplasm) (PLIPA1G161pp)
   H2O + Phosphatidylglycerol (dihexadec-9-enoyl, n-C16:1) -> 2-Acyl-sn-glycero-3-phosphoglycerol (n-C16:1) + H+ + Hexadecenoate (n-C16:1)  (periplasm)

87. Phosphatidylglycerol phosphate phosphatase (periplasm, n-C18:0) (PGPP180pp), EC 3.1.3.27
   H2O + Phosphatidylglycerophosphate (dioctadecanoyl, n-C18:0) -> Phosphatidylglycerol (dioctadecanoyl, n-C18:0) + Phosphate  (periplasm)

88. Phosphatidylglycerol phosphate phosphatase (periplasm, n-C18:1) (PGPP181pp), EC 3.1.3.27
   H2O + Phosphatidylglycerophosphate (dioctadec-11-enoyl, n-C18:1) -> Phosphatidylglycerol (dioctadec-11-enoyl, n-C18:1) + Phosphate  (periplasm)

89. Phospholipase A1 (phosphatidylethanolamine, n-C12:0) (periplasm) (PLIPA1E120pp)
   H2O + Phosphatidylethanolamine (didodecanoyl, n-C12:0) -> 2-Acyl-sn-glycero-3-phosphoethanolamine (n-C12:0) + Dodecanoate (n-C12:0) + H+  (periplasm)

90. Phospholipase A1 (phosphatidylethanolamine, n-C14:0) (periplasm) (PLIPA1E140pp)
   H2O + Phosphatidylethanolamine (ditetradecanoyl, n-C14:0) -> 2-Acyl-sn-glycero-3-phosphoethanolamine (n-C14:0) + H+ + Tetradecanoate (n-C14:0)  (periplasm)

91. Phospholipase A1 (phosphatidylethanolamine, n-C14:1) (periplasm) (PLIPA1E141pp)
   H2O + Phosphatidylethanolamine (ditetradec-7-enoyl, n-C14:1) -> 2-Acyl-sn-glycero-3-phosphoethanolamine (n-C14:1) + H+ + Tetradecenoate (n-C14:1)  (periplasm)

92. Phospholipase A1 (phosphatidylethanolamine, n-C16:0) (periplasm) (PLIPA1E160pp), EC 3.1.1.32
   H2O + Phosphatidylethanolamine (dihexadecanoyl, n-C16:0) -> 2-Acyl-sn-glycero-3-phosphoethanolamine (n-C16:0) + H+ + Hexadecanoate (n-C16:0)  (periplasm)

93. Phospholipase A1 (phosphatidylethanolamine, n-C16:1) (periplasm) (PLIPA1E161pp)
   H2O + Phosphatidylethanolamine (dihexadec-9enoyl, n-C16:1) -> 2-Acyl-sn-glycero-3-phosphoethanolamine (n-C16:1) + H+ + Hexadecenoate (n-C16:1)  (periplasm)

94. Phospholipase A1 (phosphatidylethanolamine, n-C18:0) (periplasm) (PLIPA1E180pp), EC 3.1.1.32
   H2O + Phosphatidylethanolamine (dioctadecanoyl, n-C18:0) -> 2-Acyl-sn-glycero-3-phosphoethanolamine (n-C18:0) + H+ + Octadecanoate (n-C18:0)  (periplasm)

95. Phospholipase A1 (phosphatidylethanolamine, n-C18:1) (periplasm) (PLIPA1E181pp)
   H2O + Phosphatidylethanolamine (dioctadec-11-enoyl, n-C18:1) -> 2-Acyl-sn-glycero-3-phosphoethanolamine (n-C18:1) + H+ + Octadecenoate (n-C18:1)  (periplasm)